One subsystem of AGORA2 Ruminococcaceae nov ERR2221393, a genome-scale metabolic model of Ruminococcaceae nov ERR2221393, version 2.01: 3 reactions and 5 genes.

reaction | equation | compartment | EC | gene rule | PMID
prephenate dehydrogenase | NAD+ + Prephenate -> 3-(4-hydroxyphenyl)pyruvate + CO2 + NADH | cytosol | 1.3.1.12 | ERR2221393.contigs.RAST.CDS.1537 | -
Tyrosine Transaminase | 2-Oxoglutarate + L-tyrosine <-> 3-(4-hydroxyphenyl)pyruvate + L-glutamate | cytosol | 2.6.1.1, 2.6.1.5, 2.6.1.57, 2.6.1.9 | (ERR2221393.contigs.RAST.CDS.2203 or ERR2221393.contigs.RAST.CDS.1913 or ERR2221393.contigs.RAST.CDS.957) or (ERR2221393.contigs.RAST.CDS.588 and unknown gene) | -
PrephenateNADP+ oxidoreductase(decarboxylating) | NADP+ + Prephenate -> 3-(4-hydroxyphenyl)pyruvate + CO2 + NADPH | cytosol | 1.3.1.13 | ERR2221393.contigs.RAST.CDS.1537 | -

Genes: ERR2221393.contigs.RAST.CDS.1537, ERR2221393.contigs.RAST.CDS.2203, ERR2221393.contigs.RAST.CDS.1913, ERR2221393.contigs.RAST.CDS.957, ERR2221393.contigs.RAST.CDS.588

Subsystem: Tyrosine metabolism